Pathway: Glycolysis / Gluconeogenesis - Acinetobacter sp. WCHAc010052
KEGG pathway acwc00010
Organism: Acinetobacter sp. WCHAc010052 (Prokaryotes > Bacteria > other Gammaproteobacteria > Acinetobacter)
Genes are placed on KEGG's reference pathway by orthology. The organism may not use every step.
Only part of this genome's gene assignments is listed here.
Class: Metabolism > Carbohydrate metabolism

Glycolysis is the process of converting glucose into pyruvate and generating small amounts of ATP (energy) and NADH (reducing power). It is a central pathway that produces important precursor metabolites: six-carbon compounds of glucose-6P and fructose-6P and three-carbon compounds of glycerone-P, glyceraldehyde-3P, glycerate-3P, phosphoenolpyruvate, and pyruvate. Acetyl-CoA, another important precursor metabolite, is produced by oxidative decarboxylation of pyruvate. When the enzyme genes of this pathway are examined in completely sequenced genomes, the reaction steps of three-carbon compounds from glycerone-P to pyruvate form a conserved core module, which is found in almost all organisms and which sometimes contains operon structures in bacterial genomes. Gluconeogenesis is a synthesis pathway of glucose from noncarbohydrate precursors. It is essentially a reversal of glycolysis with minor variations of alternative paths.

## Reactions
  D-Glyceraldehyde 3-phosphate <=> 3-Phospho-D-glyceroyl phosphate. D-Glyceraldehyde 3-phosphate + Orthophosphate + NAD+ <=> 3-Phospho-D-glyceroyl phosphate + NADH + H+ (R01061, EC 1.2.1.12). Catalysed by glyceraldehyde 3-phosphate dehydrogenase (phosphorylating): CDG61_06670.
  3-Phospho-D-glyceroyl phosphate <=> 3-Phospho-D-glycerate. ATP + 3-Phospho-D-glycerate <=> ADP + 3-Phospho-D-glyceroyl phosphate (R01512, EC 2.7.2.3). Catalysed by phosphoglycerate kinase: pgk (CDG61_07550).
  D-Fructose 1,6-bisphosphate => D-Fructose 6-phosphate. D-Fructose 1,6-bisphosphate + H2O <=> D-Fructose 6-phosphate + Orthophosphate (R00762, EC 3.1.3.11). Catalysed by fructose-1,6-bisphosphatase I: CDG61_06265.
  Pyruvate + Thiamin diphosphate => 2-(alpha-Hydroxyethyl)thiamine diphosphate. Pyruvate + Thiamin diphosphate <=> 2-(alpha-Hydroxyethyl)thiamine diphosphate + CO2 (R00014, EC 1.2.4.1). Catalysed by pyruvate dehydrogenase E1 component: aceE (CDG61_01160).
  2-(alpha-Hydroxyethyl)thiamine diphosphate + Enzyme N6-(lipoyl)lysine <=> [Dihydrolipoyllysine-residue acetyltransferase] S-acetyldihydrolipoyllysine + Thiamin diphosphate (R03270, EC 1.2.4.1). Catalysed by pyruvate dehydrogenase E1 component: aceE.
  Enzyme N6-(dihydrolipoyl)lysine <=> Enzyme N6-(lipoyl)lysine. Enzyme N6-(dihydrolipoyl)lysine + NAD+ <=> Enzyme N6-(lipoyl)lysine + NADH + H+ (R07618, EC 1.8.1.4). Catalysed by dihydrolipoyl dehydrogenase: lpdA (CDG61_05160).
